Cardiolipin Biosynthesis CL(14:0/18:1(9Z)/18:1(9Z)/18:2(9Z,12Z)) (SMP0200915)

Organism: Homo sapiens
Category: Metabolite Pathway / Metabolic

Summary
Cardiolipin (CL) is an important component of the inner mitochondrial membrane where it constitutes about 20% of the total lipid composition. It is essential for the optimal function of numerous enzymes that are involved in mitochondrial energy metabolism (Wikipedia). Cardiolipin biosynthesis occurs mainly in the mitochondria, but there also exists an alternative synthesis route for CDP-diacylglycerol that takes place in the endoplasmic reticulum. This second route may supplement this pathway. All membrane-localized enzymes are coloured dark green in the image. First, dihydroxyacetone phosphate (or glycerone phosphate) from glycolysis is used by the cytosolic enzyme glycerol-3-phosphate dehydrogenase [NAD(+)] to synthesize sn-glycerol 3-phosphate. Second, the mitochondrial outer membrane enzyme glycerol-3-phosphate acyltransferase esterifies an acyl-group to the sn-1 position of sn-glycerol 3-phosphate to form 1-acyl-sn-glycerol 3-phosphate (lysophosphatidic acid or LPA). Third, the enzyme 1-acyl-sn-glycerol-3-phosphate acyltransferase converts LPA into phosphatidic acid (PA or 1,2-diacyl-sn-glycerol 3-phosphate) by esterifying an acyl-group to the sn-2 position of the glycerol backbone. PA is then transferred to the inner mitochondrial membrane to continue cardiolipin synthesis. Fourth, magnesium-dependent phosphatidate cytidylyltransferase catalyzes the conversion of PA into CDP-diacylglycerol. Fifth, CDP-diacylglycerol--glycerol-3-phosphate 3-phosphatidyltransferase synthesizes phosphatidylglycerophosphate (PGP). Sixth, phosphatidylglycerophosphatase and protein-tyrosine phosphatase dephosphorylates PGP to form phosphatidylglycerol (PG). Last, cardiolipin synthase catalyzes the synthesis of cardiolipin by transferring a phosphatidyl group from a second CDP-diacylglycerol to PG. It requires a divalent metal cation cofactor.

Reactions among these elements
1. Dihydroxyacetone phosphate + NADH => Glycerol 3-phosphate + NAD; catalyst: Glycerol-3-phosphate dehydrogenase [NAD(+)], cytoplasmic (GPD1)
2. CDP-DG(14:0/18:1(9Z)) + Glycerol 3-phosphate => PGP(14:0/18:1(9Z)) + Cytidine monophosphate; catalyst: CDP-diacylglycerol--glycerol-3-phosphate 3-phosphatidyltransferase, mitochondrial
3. Tetradecanoyl-CoA  + Glycerol 3-phosphate => Coenzyme A + LysoPA(14:0/0:0); catalyst: Glycerol-3-phosphate acyltransferase (GPAM), glycerol-3-phosphate acyltransferase
4. LysoPA(14:0/0:0) + Oleoyl-CoA => Coenzyme A + PA(14:0/18:1(9Z)); catalyst: 1-Acyl-sn-glycerol-3-phosphate acyltransferase epsilon

Proteins
Glycerol-3-phosphate dehydrogenase [NAD(+)], cytoplasmic (GPD1, P21695); 1-Acyl-sn-glycerol-3-phosphate acyltransferase epsilon (AGPAT5, Q9NUQ2); Phosphatidate cytidylyltransferase 2 (CDS2, O95674); CDP-diacylglycerol--glycerol-3-phosphate 3-phosphatidyltransferase, mitochondrial (PGS1, Q32NB8); Phosphatidylglycerophosphatase and protein-tyrosine phosphatase 1 (PTPMT1, Q8WUK0); Cardiolipin synthase (CRLS1, Q9UJA2); Glycerol-3-phosphate acyltransferase

Genes in the diagram
GPAM

Metabolites
CDP-DG(14:0/18:1(9Z)); CDP-DG(18:1(9Z)/18:2(9Z,12Z)); CL(14:0/18:1(9Z)/18:1(9Z)/18:2(9Z,12Z)); Coenzyme A; Cytidine monophosphate; Cytidine triphosphate; Dihydroxyacetone phosphate; Glycerol 3-phosphate; Hydrogen Ion; LysoPA(14:0/0:0); NAD; NADH; Oleoyl-CoA; PA(14:0/18:1(9Z)); PG(16:0/16:0); PGP(14:0/18:1(9Z)); Phosphate; Pyrophosphate; Tetradecanoyl-CoA ; Water

References
PMID 16678169, PMID 21173190, PMID 22409430, PMID 16460752, PMID 24549054, PMID 7772607, PMID 14702039, PMID 17974005